A KEGG organism pathway
Organism: Corynebacterium lujinxingii (Prokaryotes > Bacteria > Actinomycetota > Corynebacterium)
The steps and any description are KEGG's general ones. This genome's genes are matched to them by orthology.

Reaction sequence 1:
(1) Pyruvate => (S)-2-Acetolactate. (S)-2-Acetolactate + CO2 <=> 2 Pyruvate (R00226, EC 2.2.1.6). Catalysed by acetolactate synthase I/II/III large subunit: IAU68_05135; acetolactate synthase I/III small subunit: ilvN (IAU68_05140).
(2) (S)-2-Acetolactate <=> 3-Hydroxy-3-methyl-2-oxobutanoic acid (R05071, EC 1.1.1.86). Catalysed by ketol-acid reductoisomerase: ilvC (IAU68_05145).
(3) 3-Hydroxy-3-methyl-2-oxobutanoic acid => (R)-2,3-Dihydroxy-3-methylbutanoate. (R)-2,3-Dihydroxy-3-methylbutanoate + NADP+ <=> 3-Hydroxy-3-methyl-2-oxobutanoic acid + NADPH + H+ (R04440, EC 1.1.1.86). Catalysed by ketol-acid reductoisomerase: ilvC.
* Alternative to steps 2-3: (S)-2-Acetolactate => (R)-2,3-Dihydroxy-3-methylbutanoate. (R)-2,3-Dihydroxy-3-methylbutanoate + NADP+ <=> (S)-2-Acetolactate + NADPH + H+ (R04439, EC 1.1.1.86). Catalysed by ketol-acid reductoisomerase: ilvC.
(4) (R)-2,3-Dihydroxy-3-methylbutanoate => 3-Methyl-2-oxobutanoic acid. (R)-2,3-Dihydroxy-3-methylbutanoate <=> 3-Methyl-2-oxobutanoic acid + H2O (R04441, EC 4.2.1.9). Catalysed by dihydroxy-acid dehydratase: ilvD (IAU68_05125).
(5) 3-Methyl-2-oxobutanoic acid <=> L-Valine. L-Valine + 2-Oxoglutarate <=> 3-Methyl-2-oxobutanoic acid + L-Glutamate (R01214, EC 2.6.1.42). Catalysed by branched-chain amino acid aminotransferase: IAU68_08130.
(6) New starting compound: 2-Oxobutanoate => (S)-2-Aceto-2-hydroxybutanoate. Pyruvate + 2-Oxobutanoate <=> (S)-2-Aceto-2-hydroxybutanoate + CO2 (R08648, EC 2.2.1.6). Catalysed by acetolactate synthase I/II/III large subunit: IAU68_05135; acetolactate synthase I/III small subunit: ilvN.
(7) (S)-2-Aceto-2-hydroxybutanoate <=> (R)-3-Hydroxy-3-methyl-2-oxopentanoate (R05069, EC 1.1.1.86). Catalysed by ketol-acid reductoisomerase: ilvC.
(8) (R)-3-Hydroxy-3-methyl-2-oxopentanoate => (R)-2,3-Dihydroxy-3-methylpentanoate. (R)-2,3-Dihydroxy-3-methylpentanoate + NADP+ <=> (R)-3-Hydroxy-3-methyl-2-oxopentanoate + NADPH + H+ (R05068, EC 1.1.1.86). Catalysed by ketol-acid reductoisomerase: ilvC.
(9) (R)-2,3-Dihydroxy-3-methylpentanoate => (S)-3-Methyl-2-oxopentanoic acid. (R)-2,3-Dihydroxy-3-methylpentanoate <=> (S)-3-Methyl-2-oxopentanoic acid + H2O (R05070, EC 4.2.1.9). Catalysed by dihydroxy-acid dehydratase: ilvD.
(10) (S)-3-Methyl-2-oxopentanoic acid <=> L-Isoleucine. L-Isoleucine + 2-Oxoglutarate <=> (S)-3-Methyl-2-oxopentanoic acid + L-Glutamate (R02199, EC 2.6.1.42). Catalysed by branched-chain amino acid aminotransferase: IAU68_08130.

Reaction sequence 2 (genes listed for only part of it):
(1) L-Aspartate => 4-Phospho-L-aspartate. ATP + L-Aspartate <=> ADP + 4-Phospho-L-aspartate (R00480, EC 2.7.2.4). Catalysed by aspartate kinase: IAU68_00685.
(2) 4-Phospho-L-aspartate => L-Aspartate 4-semialdehyde. L-Aspartate 4-semialdehyde + Orthophosphate + NADP+ <=> 4-Phospho-L-aspartate + NADPH + H+ (R02291, EC 1.2.1.11). Catalysed by aspartate-semialdehyde dehydrogenase: IAU68_00690.
(3) L-Aspartate 4-semialdehyde => L-Homoserine. L-Homoserine + NAD+ <=> L-Aspartate 4-semialdehyde + NADH + H+ (R01773, EC 1.1.1.3). Catalysed by homoserine dehydrogenase: IAU68_04860. Alternatively: L-Homoserine + NADP+ <=> L-Aspartate 4-semialdehyde + NADPH + H+ (R01775, EC 1.1.1.3). Catalysed by homoserine dehydrogenase: IAU68_04860.
(4) L-Homoserine => O-Succinyl-L-homoserine. Succinyl-CoA + L-Homoserine <=> CoA + O-Succinyl-L-homoserine (R01777, EC 2.3.1.46). Catalysed by homoserine O-acetyltransferase/O-succinyltransferase: IAU68_02130.
(5) O-Succinyl-L-homoserine => L-Cystathionine. O-Succinyl-L-homoserine + L-Cysteine <=> L-Cystathionine + Succinate (R03260, EC 2.5.1.48). Catalysed by cystathionine gamma-synthase: IAU68_09125.
(6) From the product of step 3: L-Homoserine => O-Phospho-L-homoserine. ATP + L-Homoserine <=> ADP + O-Phospho-L-homoserine (R01771, EC 2.7.1.39). Catalysed by homoserine kinase: IAU68_04865.
(7) O-Phospho-L-homoserine => L-Cystathionine. Reaction R13363. No gene is listed for this step.
(8) L-Cystathionine => L-Homocysteine. L-Cystathionine + H2O <=> L-Homocysteine + Ammonia + Pyruvate (R01286, EC 4.4.1.13). Catalysed by cysteine-S-conjugate beta-lyase: IAU68_08795.
(9) L-Homocysteine => L-Methionine. 5-Methyltetrahydropteroyltri-L-glutamate + L-Homocysteine <=> Tetrahydropteroyltri-L-glutamate + L-Methionine (R04405, EC 2.1.1.14). Catalysed by 5-methyltetrahydropteroyltriglutamate--homocysteine methyltransferase: metE (IAU68_00135).

Reaction sequence 3:
(1) Chorismate => Anthranilate. Chorismate + Ammonia <=> Anthranilate + Pyruvate + H2O (R00985, EC 4.1.3.27). Catalysed by anthranilate synthase component I: IAU68_11275; anthranilate synthase component II: IAU68_11280. Alternatively: Chorismate + L-Glutamine <=> Anthranilate + Pyruvate + L-Glutamate (R00986, EC 4.1.3.27). Catalysed by anthranilate synthase component I: IAU68_11275; anthranilate synthase component II: IAU68_11280.
(2) Anthranilate => N-(5-Phospho-D-ribosyl)anthranilate. N-(5-Phospho-D-ribosyl)anthranilate + Diphosphate <=> Anthranilate + 5-Phospho-alpha-D-ribose 1-diphosphate (R01073, EC 2.4.2.18). Catalysed by anthranilate phosphoribosyltransferase: trpD (IAU68_11285).
(3) N-(5-Phospho-D-ribosyl)anthranilate <=> 1-(2-Carboxyphenylamino)-1-deoxy-D-ribulose 5-phosphate (R03509, EC 5.3.1.24). Catalysed by indole-3-glycerol phosphate synthase / phosphoribosylanthranilate isomerase: trpCF (IAU68_11290).
(4) 1-(2-Carboxyphenylamino)-1-deoxy-D-ribulose 5-phosphate => Indoleglycerol phosphate. 1-(2-Carboxyphenylamino)-1-deoxy-D-ribulose 5-phosphate <=> Indoleglycerol phosphate + CO2 + H2O (R03508, EC 4.1.1.48). Catalysed by indole-3-glycerol phosphate synthase: IAU68_07740; indole-3-glycerol phosphate synthase / phosphoribosylanthranilate isomerase: trpCF.
(5) Indoleglycerol phosphate => L-Tryptophan. L-Serine + Indoleglycerol phosphate <=> L-Tryptophan + D-Glyceraldehyde 3-phosphate + H2O (R02722, EC 4.2.1.20). Catalysed by tryptophan synthase alpha chain: trpA (IAU68_11300); tryptophan synthase beta chain: trpB (IAU68_11295).

Reaction sequence 4:
(1) Glycerone phosphate <=> D-Glyceraldehyde 3-phosphate. D-Glyceraldehyde 3-phosphate <=> Glycerone phosphate (R01015, EC 5.3.1.1). Catalysed by triosephosphate isomerase (TIM): IAU68_06215.
(2) D-Glyceraldehyde 3-phosphate <=> 3-Phospho-D-glyceroyl phosphate. D-Glyceraldehyde 3-phosphate + Orthophosphate + NAD+ <=> 3-Phospho-D-glyceroyl phosphate + NADH + H+ (R01061, EC 1.2.1.12). Catalysed by glyceraldehyde 3-phosphate dehydrogenase (phosphorylating): IAU68_03380, gap (IAU68_06225).
(3) 3-Phospho-D-glyceroyl phosphate <=> 3-Phospho-D-glycerate. ATP + 3-Phospho-D-glycerate <=> ADP + 3-Phospho-D-glyceroyl phosphate (R01512, EC 2.7.2.3). Catalysed by phosphoglycerate kinase: IAU68_06220.
(4) 3-Phospho-D-glycerate <=> 2-Phospho-D-glycerate. 2-Phospho-D-glycerate <=> 3-Phospho-D-glycerate (R01518, EC 5.4.2.11). Catalysed by 2,3-bisphosphoglycerate-dependent phosphoglycerate mutase: IAU68_01100.
(5) 2-Phospho-D-glycerate <=> Phosphoenolpyruvate. 2-Phospho-D-glycerate <=> Phosphoenolpyruvate + H2O (R00658, EC 4.2.1.11). Catalysed by enolase 1/2/3: eno (IAU68_08585).
(6) Phosphoenolpyruvate => Pyruvate. ATP + Pyruvate <=> ADP + Phosphoenolpyruvate (R00200, EC 2.7.1.40). Catalysed by pyruvate kinase: pyk (IAU68_07730).

Reaction sequence 5:
(1) D-Fructose 6-phosphate + D-Glyceraldehyde 3-phosphate <=> D-Erythrose 4-phosphate + D-Xylulose 5-phosphate (R01067, EC 2.2.1.1). Catalysed by transketolase: IAU68_06185.
(2) D-Erythrose 4-phosphate + D-Fructose 6-phosphate <=> Sedoheptulose 7-phosphate + D-Glyceraldehyde 3-phosphate. Sedoheptulose 7-phosphate + D-Glyceraldehyde 3-phosphate <=> D-Erythrose 4-phosphate + D-Fructose 6-phosphate (R08575, EC 2.2.1.2). Catalysed by transaldolase: tal (IAU68_06190).
(3) Sedoheptulose 7-phosphate + D-Glyceraldehyde 3-phosphate <=> D-Ribose 5-phosphate + D-Xylulose 5-phosphate (R01641, EC 2.2.1.1). Catalysed by transketolase: IAU68_06185.
(4) D-Xylulose 5-phosphate <=> D-Ribulose 5-phosphate. D-Ribulose 5-phosphate <=> D-Xylulose 5-phosphate (R01529, EC 5.1.3.1). Catalysed by ribulose-phosphate 3-epimerase: rpe (IAU68_06275).
(5) D-Ribulose 5-phosphate <=> D-Ribose 5-phosphate. D-Ribose 5-phosphate <=> D-Ribulose 5-phosphate (R01056, EC 5.3.1.6). Catalysed by ribose 5-phosphate isomerase B: IAU68_09110.

Reaction sequence 6:
(1) Oxaloacetate + Acetyl-CoA => Citrate. Citrate + CoA <=> Acetyl-CoA + H2O + Oxaloacetate (R00351, EC 2.3.3.1). Catalysed by citrate synthase: IAU68_02980.
(2) Citrate => Isocitrate. Citrate <=> cis-Aconitate + H2O (R01325, EC 4.2.1.3). Catalysed by aconitate hydratase: acnA (IAU68_06075). Then: Isocitrate <=> cis-Aconitate + H2O (R01900, EC 4.2.1.3). Catalysed by aconitate hydratase: acnA. Alternatively: Citrate <=> Isocitrate (R01324, EC 4.2.1.3). Catalysed by aconitate hydratase: acnA.
(3) Isocitrate => 2-Oxoglutarate. Isocitrate + NADP+ <=> Oxalosuccinate + NADPH + H+ (R01899, EC 1.1.1.42). Catalysed by isocitrate dehydrogenase: IAU68_02140. Then: Oxalosuccinate <=> 2-Oxoglutarate + CO2 (R00268, EC 1.1.1.42). Catalysed by isocitrate dehydrogenase: IAU68_02140. Alternatively: Isocitrate + NADP+ <=> 2-Oxoglutarate + CO2 + NADPH + H+ (R00267, EC 1.1.1.42). Catalysed by isocitrate dehydrogenase: IAU68_02140.

Reaction sequence 7:
(1) L-Glutamate => L-Glutamyl 5-phosphate. ATP + L-Glutamate <=> ADP + L-Glutamyl 5-phosphate (R00239, EC 2.7.2.11). Catalysed by glutamate 5-kinase: IAU68_08930.
(2) L-Glutamyl 5-phosphate => L-Glutamate 5-semialdehyde. L-Glutamate 5-semialdehyde + Orthophosphate + NADP+ <=> L-Glutamyl 5-phosphate + NADPH + H+ (R03313, EC 1.2.1.41). Catalysed by glutamate-5-semialdehyde dehydrogenase: IAU68_08920.
(3) L-Glutamate 5-semialdehyde => (S)-1-Pyrroline-5-carboxylate. L-Glutamate 5-semialdehyde <=> (S)-1-Pyrroline-5-carboxylate + H2O (R03314). Non-enzymatic.
(4) (S)-1-Pyrroline-5-carboxylate => L-Proline. L-Proline + NADP+ <=> (S)-1-Pyrroline-5-carboxylate + NADPH + H+ (R01251, EC 1.5.1.2). Catalysed by pyrroline-5-carboxylate reductase: proC (IAU68_01130).

Reaction sequence 8:
(1) Carbamoyl phosphate + L-Ornithine => L-Citrulline. Carbamoyl phosphate + L-Ornithine <=> Orthophosphate + L-Citrulline (R01398, EC 2.1.3.3). Catalysed by ornithine carbamoyltransferase: argF (IAU68_05575).
(2) L-Citrulline + L-Aspartate => N-(L-Arginino)succinate. ATP + L-Citrulline + L-Aspartate <=> AMP + Diphosphate + N-(L-Arginino)succinate (R01954, EC 6.3.4.5). Catalysed by argininosuccinate synthase: IAU68_05585.
(3) N-(L-Arginino)succinate => L-Arginine + Fumarate. N-(L-Arginino)succinate <=> Fumarate + L-Arginine (R01086, EC 4.3.2.1). Catalysed by argininosuccinate lyase: argH (IAU68_05590).

Reaction sequence 9:
(1) L-Serine => O-Acetyl-L-serine. L-Serine + Acetyl-CoA <=> O-Acetyl-L-serine + CoA (R00586, EC 2.3.1.30). Catalysed by serine O-acetyltransferase: cysE (IAU68_09510).
(2) O-Acetyl-L-serine + Hydrogen sulfide => L-Cysteine. O-Acetyl-L-serine + Hydrogen sulfide <=> L-Cysteine + Acetate (R00897, EC 2.5.1.47). Catalysed by cysteine synthase: cysK (IAU68_09505).

Reaction sequence 10 (genes listed for only part of it):
(1) L-Aspartate => 4-Phospho-L-aspartate. Reaction R00480 (IAU68_00685), as in step 1 of reaction sequence 2.
(2) 4-Phospho-L-aspartate => L-Aspartate 4-semialdehyde. Reaction R02291 (IAU68_00690), as in step 2 of reaction sequence 2.
(3) L-Aspartate 4-semialdehyde => (2S,4S)-4-Hydroxy-2,3,4,5-tetrahydrodipicolinate. L-Aspartate 4-semialdehyde + Pyruvate <=> (2S,4S)-4-Hydroxy-2,3,4,5-tetrahydrodipicolinate + H2O (R10147, EC 4.3.3.7). Catalysed by 4-hydroxy-tetrahydrodipicolinate synthase: dapA (IAU68_07300).
(4) (2S,4S)-4-Hydroxy-2,3,4,5-tetrahydrodipicolinate => 2,3,4,5-Tetrahydrodipicolinate. 2,3,4,5-Tetrahydrodipicolinate + NAD+ + H2O <=> (2S,4S)-4-Hydroxy-2,3,4,5-tetrahydrodipicolinate + NADH + H+ (R04198, EC 1.17.1.8). Catalysed by 4-hydroxy-tetrahydrodipicolinate reductase: IAU68_07310. Alternatively: 2,3,4,5-Tetrahydrodipicolinate + NADP+ + H2O <=> (2S,4S)-4-Hydroxy-2,3,4,5-tetrahydrodipicolinate + NADPH + H+ (R04199, EC 1.17.1.8). Catalysed by 4-hydroxy-tetrahydrodipicolinate reductase: IAU68_07310.
(5) 2,3,4,5-Tetrahydrodipicolinate => N-Succinyl-2-L-amino-6-oxoheptanedioate. Succinyl-CoA + 2,3,4,5-Tetrahydrodipicolinate + H2O <=> CoA + N-Succinyl-2-L-amino-6-oxoheptanedioate (R04365, EC 2.3.1.117). Catalysed by 2,3,4,5-tetrahydropyridine-2,6-dicarboxylate N-succinyltransferase: dapD (IAU68_04535), IAU68_04550.
(6) N-Succinyl-2-L-amino-6-oxoheptanedioate => N-Succinyl-LL-2,6-diaminoheptanedioate. Reaction R04475. No gene is listed for this step.
(7) N-Succinyl-LL-2,6-diaminoheptanedioate => LL-2,6-Diaminoheptanedioate. N-Succinyl-LL-2,6-diaminoheptanedioate + H2O <=> Succinate + LL-2,6-Diaminoheptanedioate (R02734, EC 3.5.1.18). Catalysed by succinyl-diaminopimelate desuccinylase: IAU68_04555.
(8) LL-2,6-Diaminoheptanedioate <=> meso-2,6-Diaminoheptanedioate (R02735, EC 5.1.1.7). Catalysed by diaminopimelate epimerase: IAU68_07155.
(9) meso-2,6-Diaminoheptanedioate => L-Lysine. meso-2,6-Diaminoheptanedioate <=> L-Lysine + CO2 (R00451, EC 4.1.1.20). Catalysed by diaminopimelate decarboxylase: lysA (IAU68_04855), IAU68_05280.

Reaction sequence 11 (genes listed for only part of it):
(1) Phosphoenolpyruvate + D-Erythrose 4-phosphate => 2-Dehydro-3-deoxy-D-arabino-heptonate 7-phosphate. Phosphoenolpyruvate + D-Erythrose 4-phosphate + H2O <=> 2-Dehydro-3-deoxy-D-arabino-heptonate 7-phosphate + Orthophosphate (R01826, EC 2.5.1.54). Catalysed by 3-deoxy-7-phosphoheptulonate synthase: IAU68_08035.
(2) 2-Dehydro-3-deoxy-D-arabino-heptonate 7-phosphate => 3-Dehydroquinate. 2-Dehydro-3-deoxy-D-arabino-heptonate 7-phosphate <=> 3-Dehydroquinate + Orthophosphate (R03083, EC 4.2.3.4). Catalysed by 3-dehydroquinate synthase: IAU68_06410.
(3) 3-Dehydroquinate => 3-Dehydroshikimate. 3-Dehydroquinate <=> 3-Dehydroshikimate + H2O (R03084, EC 4.2.1.10). Catalysed by 3-dehydroquinate dehydratase II: aroQ (IAU68_06405).
(4) 3-Dehydroshikimate => Shikimate. Reaction R02413. No gene is listed for this step.
(5) Shikimate => Shikimate 3-phosphate. ATP + Shikimate <=> ADP + Shikimate 3-phosphate (R02412, EC 2.7.1.71). Catalysed by shikimate kinase: IAU68_06415.
(6) Shikimate 3-phosphate => 5-O-(1-Carboxyvinyl)-3-phosphoshikimate. Phosphoenolpyruvate + Shikimate 3-phosphate <=> Orthophosphate + 5-O-(1-Carboxyvinyl)-3-phosphoshikimate (R03460, EC 2.5.1.19). Catalysed by 3-phosphoshikimate 1-carboxyvinyltransferase: aroA (IAU68_02465).
(7) 5-O-(1-Carboxyvinyl)-3-phosphoshikimate => Chorismate. 5-O-(1-Carboxyvinyl)-3-phosphoshikimate <=> Chorismate + Orthophosphate (R01714, EC 4.2.3.5). Catalysed by chorismate synthase: aroC (IAU68_06420).

Reaction sequence 12:
(1) Chorismate <=> Prephenate (R01715, EC 5.4.99.5). Catalysed by chorismate mutase: IAU68_03080.
(2) Prephenate => Phenylpyruvate. Prephenate <=> Phenylpyruvate + H2O + CO2 (R01373, EC 4.2.1.51). Catalysed by prephenate dehydratase: pheA (IAU68_10765).
(3) Phenylpyruvate => L-Phenylalanine. L-Phenylalanine + 2-Oxoglutarate <=> Phenylpyruvate + L-Glutamate (R00694, EC 2.6.1.9). Catalysed by histidinol-phosphate aminotransferase: hisC (IAU68_03510).

Reaction sequence 13:
(1) Chorismate => Prephenate. Reaction R01715 (IAU68_03080), as in step 1 of reaction sequence 12.
(2) Prephenate => 3-(4-Hydroxyphenyl)pyruvate. Prephenate + NAD+ <=> 3-(4-Hydroxyphenyl)pyruvate + CO2 + NADH + H+ (R01728, EC 1.3.1.12). Catalysed by prephenate dehydrogenase: IAU68_00535.
(3) 3-(4-Hydroxyphenyl)pyruvate => L-Tyrosine. L-Tyrosine + 2-Oxoglutarate <=> 3-(4-Hydroxyphenyl)pyruvate + L-Glutamate (R00734, EC 2.6.1.9). Catalysed by histidinol-phosphate aminotransferase: hisC.

Reaction sequence 14 (genes listed for only part of it):
(1) Pyruvate => (R)-2-Methylmalate. Reaction R07399. No gene is listed for this step.
(2) (R)-2-Methylmalate => 2-Methylmaleate. (R)-2-Methylmalate <=> 2-Methylmaleate + H2O (R03896, EC 4.2.1.35). Catalysed by 3-isopropylmalate/(R)-2-methylmalate dehydratase large subunit: leuC (IAU68_05290); 3-isopropylmalate/(R)-2-methylmalate dehydratase small subunit: leuD (IAU68_05295).
(3) 2-Methylmaleate => D-erythro-3-Methylmalate. 2-Methylmaleate + H2O <=> D-erythro-3-Methylmalate (R03898, EC 4.2.1.35). Catalysed by 3-isopropylmalate/(R)-2-methylmalate dehydratase large subunit: leuC; 3-isopropylmalate/(R)-2-methylmalate dehydratase small subunit: leuD.
(4) D-erythro-3-Methylmalate => 2-Oxobutanoate. 2-Oxobutanoate + CO2 + NADH + H+ <=> D-erythro-3-Methylmalate + NAD+ (R00994, EC 1.1.1.85). Catalysed by 3-isopropylmalate dehydrogenase: IAU68_05175.

Reaction sequence 15 (genes listed for only part of it):
(1) L-Methionine => S-Adenosyl-L-methionine. Orthophosphate + Diphosphate + S-Adenosyl-L-methionine <=> ATP + L-Methionine + H2O (R00177, EC 2.5.1.6). Catalysed by S-adenosylmethionine synthetase: IAU68_06315.
(2) S-Adenosyl-L-methionine => S-Adenosyl-L-homocysteine. Reaction R10404. No gene is listed for this step.
(3) S-Adenosyl-L-homocysteine => S-Ribosyl-L-homocysteine. S-Adenosyl-L-homocysteine + H2O <=> S-Ribosyl-L-homocysteine + Adenine (R00194, EC 3.2.2.9). Catalysed by adenosylhomocysteine nucleosidase: IAU68_10365.
(4) S-Ribosyl-L-homocysteine => L-Homocysteine. S-Ribosyl-L-homocysteine <=> (S)-4,5-Dihydroxypentane-2,3-dione + L-Homocysteine (R01291, EC 4.4.1.21). Catalysed by S-ribosylhomocysteine lyase: IAU68_03955.
(5) L-Homocysteine => L-Cystathionine. Reaction R10305. No gene is listed for this step.
(6) L-Cystathionine => L-Cysteine. Reaction R01001. No gene is listed for this step.

Reaction sequence 16 (genes listed for only part of it):
(1) 3-Phospho-D-glycerate <=> 3-Phosphonooxypyruvate. 3-Phospho-D-glycerate + NAD+ <=> 3-Phosphonooxypyruvate + NADH + H+ (R01513, EC 1.1.1.95). Catalysed by D-3-phosphoglycerate dehydrogenase / 2-oxoglutarate reductase: IAU68_05170.
(2) 3-Phosphonooxypyruvate <=> O-Phospho-L-serine. O-Phospho-L-serine + 2-Oxoglutarate <=> 3-Phosphonooxypyruvate + L-Glutamate (R04173, EC 2.6.1.52). Catalysed by phosphoserine aminotransferase: IAU68_02975.
(3) O-Phospho-L-serine => L-Serine. Reaction R00582. No gene is listed for this step.

Reaction sequence 17 (genes listed for only part of it):
(1) D-Ribulose 5-phosphate + Formaldehyde <=> D-arabino-Hex-3-ulose 6-phosphate. Reaction R05338. No gene is listed for this step.
(2) D-arabino-Hex-3-ulose 6-phosphate <=> D-Fructose 6-phosphate. Reaction R05339. No gene is listed for this step.
(3) D-Fructose 6-phosphate <=> D-Fructose 1,6-bisphosphate. ATP + D-Fructose 6-phosphate <=> ADP + D-Fructose 1,6-bisphosphate (R00756, EC 2.7.1.11). Catalysed by ATP-dependent phosphofructokinase / diphosphate-dependent phosphofructokinase: IAU68_05080.
(4) D-Fructose 1,6-bisphosphate <=> D-Glyceraldehyde 3-phosphate. D-Fructose 1,6-bisphosphate <=> Glycerone phosphate + D-Glyceraldehyde 3-phosphate (R01068, EC 4.1.2.13). Catalysed by fructose-bisphosphate aldolase, class II: fbaA (IAU68_10245).

Further reactions:
* L-Glutamate => N-Acetyl-L-glutamate. Acetyl-CoA + L-Glutamate <=> CoA + N-Acetyl-L-glutamate (R00259, EC 2.3.1.1). Catalysed by N-acetylglutamate synthase: IAU68_10135.
* L-Threonine => 2-Oxobutanoate. L-Threonine <=> 2-Oxobutanoate + Ammonia (R00996, EC 4.3.1.19). Catalysed by threonine dehydratase: ilvA (IAU68_07825).
* O-Phospho-L-homoserine => L-Threonine. O-Phospho-L-homoserine + H2O <=> L-Threonine + Orthophosphate (R01466, EC 4.2.3.1). Catalysed by threonine synthase: IAU68_08240.
* L-Arogenate => L-Phenylalanine. L-Arogenate <=> L-Phenylalanine + H2O + CO2 (R00691, EC 4.2.1.51). Catalysed by prephenate dehydratase: pheA.
* D-Ribose 5-phosphate => 5-Phospho-alpha-D-ribose 1-diphosphate. ATP + D-Ribose 5-phosphate <=> AMP + 5-Phospho-alpha-D-ribose 1-diphosphate (R01049, EC 2.7.6.1). Catalysed by ribose-phosphate pyrophosphokinase: IAU68_03525.
* N-(5'-Phospho-D-1'-ribulosylformimino)-5-amino-1-(5''-phospho-D-ribosyl)-4-imidazolecarboxamide => D-erythro-1-(Imidazol-4-yl)glycerol 3-phosphate. N-(5'-Phospho-D-1'-ribulosylformimino)-5-amino-1-(5''-phospho-D-ribosyl)-4-imidazolecarboxamide + L-Glutamine <=> D-erythro-1-(Imidazol-4-yl)glycerol 3-phosphate + 1-(5'-Phosphoribosyl)-5-amino-4-imidazolecarboxamide + L-Glutamate (R04558, EC 4.3.2.10). Catalysed by imidazole glycerol-phosphate synthase subunit HisH: IAU68_07755.
* 3-(Imidazol-4-yl)-2-oxopropyl phosphate => L-Histidinol phosphate. L-Histidinol phosphate + 2-Oxoglutarate <=> 3-(Imidazol-4-yl)-2-oxopropyl phosphate + L-Glutamate (R03243, EC 2.6.1.9). Catalysed by histidinol-phosphate aminotransferase: hisC.
* Pyruvate => Oxaloacetate. ATP + Pyruvate + HCO3- <=> ADP + Orthophosphate + Oxaloacetate (R00344, EC 6.4.1.1). Catalysed by pyruvate carboxylase: IAU68_02245.
* 3-Methyl-2-oxobutanoic acid => alpha-Isopropylmalate. alpha-Isopropylmalate + CoA <=> Acetyl-CoA + 3-Methyl-2-oxobutanoic acid + H2O (R01213, EC 2.3.3.13). Catalysed by 2-isopropylmalate synthase: leuA (IAU68_00675).
* alpha-Isopropylmalate => (2R,3S)-3-Isopropylmalate. (2R,3S)-3-Isopropylmalate <=> alpha-Isopropylmalate (R10170, EC 4.2.1.33). Catalysed by 3-isopropylmalate/(R)-2-methylmalate dehydratase large subunit: leuC; 3-isopropylmalate/(R)-2-methylmalate dehydratase small subunit: leuD.
* (2R,3S)-3-Isopropylmalate => 4-Methyl-2-oxopentanoate. (2R,3S)-3-Isopropylmalate + NAD+ <=> 4-Methyl-2-oxopentanoate + CO2 + NADH + H+ (R10052, EC 1.1.1.85). Catalysed by 3-isopropylmalate dehydrogenase: IAU68_05175.
* L-Aspartate => L-Asparagine. ATP + L-Aspartate + L-Glutamine + H2O <=> AMP + Diphosphate + L-Asparagine + L-Glutamate (R00578, EC 6.3.5.4). Catalysed by asparagine synthase (glutamine-hydrolysing): asnB (IAU68_08105).
* L-Glutamate => L-Glutamine. ATP + L-Glutamate + Ammonia <=> ADP + Orthophosphate + L-Glutamine (R00253, EC 6.3.1.2). Catalysed by glutamine synthetase: glnA (IAU68_08195), IAU68_08260.
* Glycine <=> L-Serine. 5,10-Methylenetetrahydrofolate + Glycine + H2O <=> Tetrahydrofolate + L-Serine (R00945, EC 2.1.2.1). Catalysed by glycine hydroxymethyltransferase: IAU68_04005.
* L-Serine => Pyruvate. L-Serine <=> Pyruvate + Ammonia (R00220, EC 4.3.1.17, 4.3.1.19). Catalysed by L-serine dehydratase: IAU68_06475; threonine dehydratase: ilvA.
* L-Ornithine => L-Proline. L-Ornithine <=> L-Proline + Ammonia (R00671, EC 4.3.1.12). Catalysed by ornithine cyclodeaminase: IAU68_06775.
* 2-Oxoglutarate <=> L-Glutamate. L-Alanine + 2-Oxoglutarate <=> Pyruvate + L-Glutamate (R00258, EC 2.6.1.2). Catalysed by alanine-synthesizing transaminase: IAU68_10465.
* (S)-1-Pyrroline-5-carboxylate => L-Proline. L-Proline + NAD+ <=> (S)-1-Pyrroline-5-carboxylate + NADH + H+ (R01248, EC 1.5.1.2). Catalysed by pyrroline-5-carboxylate reductase: proC.
* O-Phospho-L-serine => L-Cysteine. O-Phospho-L-serine + Hydrogen sulfide <=> L-Cysteine + Orthophosphate (R07274, EC 2.5.1.47). Catalysed by cysteine synthase: cysK.
* L-Leucine <=> 4-Methyl-2-oxopentanoate. L-Leucine + 2-Oxoglutarate <=> 4-Methyl-2-oxopentanoate + L-Glutamate (R01090, EC 2.6.1.42). Catalysed by branched-chain amino acid aminotransferase: IAU68_08130.

The pathway described above: Biosynthesis of amino acids - Corynebacterium lujinxingii
KEGG pathway cluj01230
Class: Pathway map

Modules complete in this genome:
* Valine/isoleucine biosynthesis, pyruvate => valine / 2-oxobutanoate => isoleucine (M00019)
* Cysteine biosynthesis, serine => cysteine (M00021)
* Tryptophan biosynthesis, chorismate => tryptophan (M00023)
* Citrate cycle, first carbon oxidation, oxaloacetate => 2-oxoglutarate (M00010)
* Glycolysis, core module involving three-carbon compounds (M00002)
* PRPP biosynthesis, ribose-5P => PRPP (M00005)
* Pentose phosphate pathway, non-oxidative phase, fructose-6P => ribose-5P (M00007)
* Proline biosynthesis, glutamate => proline (M00015)
* Methionine biosynthesis, aspartate => homoserine => methionine (M00017)
* Threonine biosynthesis, aspartate => homoserine => threonine (M00018)
* Isoleucine biosynthesis, threonine => 2-oxobutanoate => isoleucine (M00570)
* Leucine biosynthesis, 2-oxoisovalerate => 2-oxoisocaproate (M00432)
* Arginine biosynthesis, ornithine => arginine (M00844)
